One subsystem of AGORA2 Escherichia coli KTE63, a genome-scale metabolic model of Escherichia coli KTE63, version 2.01: 28 reactions and 18 genes.

1. oxidoreductase, EC 1.14.13.-
   2-Octaprenyl-3-methyl-6-methoxy-1,4-benzoquinone + NADPH + O2 => H2O + NADP+ + 2-Octaprenyl-3-methyl-5-hydroxy-6-methoxy-1,4-benzoquinone  (cytosol)
   Genes: 1182670.3.1392_16.peg
   MetaNetX MNXR60025

2. 3-demethylubiquinone-9 3-o-methyltransferase, EC 2.1.1.64
   S-Adenosyl-L-methionine + 2-Octaprenyl-3-methyl-5-hydroxy-6-methoxy-1,4-benzoquinone <=> S-Adenosyl-L-homocysteine + Ubiquinone-8  (cytosol)
   Genes: 1182670.3.3144_11.peg or 1182670.3.3144_11.peg or 1182670.3.607_11.peg or 1182670.3.607_11.peg
   MetaNetX MNXR85363

3. S-adenosylmethione,2-demthylmenaquinone methyltransferase (menaquinone 7)
   S-Adenosyl-L-homocysteine + Menaquinol 7 + NADP+ => 2-Demethylmenaquinone 7 + S-Adenosyl-L-methionine + NADPH  (cytosol)
   MetaNetX MNXR93929

4. 1,4-dihydroxy-2-naphthoate polyprenyltransferase, EC 2.5.1.74
   2-Demethylmenaquinone 7 + CO2 + NADH + Diphosphate => 1,4-Dihydroxy-2-naphthoate + all-trans-Heptaprenyl diphosphate + NAD+  (cytosol)
   MetaNetX MNXR79883

5. 1,4-dihydroxy-2-naphthoate octaprenyltransferase
   1,4-Dihydroxy-2-naphthoate + all-trans-Octaprenyl diphosphate => 2-Demethylmenaquinone 8 + CO2 + H+ + Diphosphate  (cytosol)
   Genes: 1182670.3.80.peg

6. S-adenosylmethione:2-demthylmenaquinone methyltransferase (menaquinone 8)
   2-Demethylmenaquinone 8 + S-Adenosyl-L-methionine <=> S-Adenosyl-L-homocysteine + H+ + Menaquinone 8  (cytosol)
   Genes: 1182670.3.4881.peg
   MetaNetX MNXR68360

7. 1,4-dihydroxy-2-naphthoate octaprenyltransferase, EC 2.5.1.74
   1,4-Dihydroxy-2-naphthoate + H+ + all-trans-Octaprenyl diphosphate => 2-Demethylmenaquinol 8 + CO2 + Diphosphate  (cytosol)
   MetaNetX MNXR55224

8. S-adenosylmethione:2-demthylmenaquinole methyltransferase (menaquinone 8), EC 2.1.1.163
   2-Demethylmenaquinol 8 + S-Adenosyl-L-methionine => S-Adenosyl-L-homocysteine + H+ + Menaquinol 8  (cytosol)
   MetaNetX MNXR710

9. 3-Dimethylubiquinonol 3-methyltransferase, EC 2.1.1.64
   2-Octaprenyl-3-methyl-5-hydroxy-6-methoxy-1,4-benzoquinol + S-Adenosyl-L-methionine => S-Adenosyl-L-homocysteine + H+ + Ubiquinol-8  (cytosol)
   MetaNetX MNXR1632

10. 2-octaprenyl-6-hydroxyphenol methylase, EC 2.1.1.222, 2.1.1.64
   2-Octaprenyl-6-hydroxyphenol + S-Adenosyl-L-methionine => 2-Octaprenyl-6-methoxyphenol + S-Adenosyl-L-homocysteine + H+  (cytosol)
   Genes: 1182670.3.3144_11.peg or 1182670.3.3144_11.peg or 1182670.3.607_11.peg or 1182670.3.607_11.peg
   MetaNetX MNXR3953

11. 2-octaprenyl-6-methoxyphenol hydroxylase, EC 1.14.13.-
   2-Octaprenyl-6-methoxyphenol + O2 => 2-Octaprenyl-6-methoxy-1,4-benzoquinone + H2O  (cytosol)
   Genes: 1182670.3.3757.peg
   MetaNetX MNXR80794

12. 2-octaprenyl-6-methoxyphenol hydroxylase (anaerobic), EC 1.14.13.-
   2-Octaprenyl-6-methoxyphenol + 2 ATP + 3 H2O + NAD+ => 2-Octaprenyl-6-methoxy-1,4-benzoquinol + 2 ADP + 3 H+ + NADH + 2 phosphate  (cytosol)

13. 2-Octaprenyl-6-methoxy-benzoquinol methylase, EC 2.1.1.201
   2-Octaprenyl-6-methoxy-1,4-benzoquinol + S-Adenosyl-L-methionine => 2-Octaprenyl-3-methyl-6-methoxy- 1,4-benzoquinol + S-Adenosyl-L-homocysteine + H+  (cytosol)
   MetaNetX MNXR69584

14. 2-Octaprenyl-3-methyl-6-methoxy-1,4-benzoquinol hydroxylase (anaerobic), EC 1.14.13.-
   2-Octaprenyl-3-methyl-6-methoxy- 1,4-benzoquinol + 2 ATP + 3 H2O + NAD+ => 2-Octaprenyl-3-methyl-5-hydroxy-6-methoxy-1,4-benzoquinol + 2 ADP + 3 H+ + NADH + 2 phosphate  (cytosol)
   MetaNetX MNXR69587

15. Chorismate pyruvate lyase, EC 4.1.3.40
   chorismate => 4-hydroxybenzoate + Pyruvate  (cytosol)
   Genes: 1182670.3.200_1.peg
   MetaNetX MNXR1161

16. Hydroxybenzoate octaprenyltransferase, EC 2.5.1.39
   4-hydroxybenzoate + all-trans-Octaprenyl diphosphate => 3-Octaprenyl-4-hydroxybenzoate + Diphosphate  (cytosol)
   Genes: 1182670.3.201_4.peg
   MetaNetX MNXR55621

17. Octaprenyl-hydroxybenzoate decarboxylase, EC 4.1.1.-
   3-Octaprenyl-4-hydroxybenzoate + H+ => 2-Octaprenylphenol + CO2  (cytosol)
   Genes: 1182670.3.4889_6.peg
   MetaNetX MNXR3978

18. R04987, EC 1.14.13.-
   2-Octaprenylphenol + H+ + NADPH + O2 => 2-Octaprenyl-6-hydroxyphenol + H2O + NADP+  (cytosol)
   Genes: 1182670.3.3756.peg
   MetaNetX MNXR15867

19. 2-Octaprenylphenol hydroxylase (anaerobic)
   2-Octaprenylphenol + 2 ATP + 3 H2O + NAD+ => 2-Octaprenyl-6-hydroxyphenol + 2 ADP + 3 H+ + NADH + 2 phosphate  (cytosol)
   MetaNetX MNXR3981

20. 2 succinyl 6 hydroxy 2 4 cyclohexadiene 1 carboxylate synthase, EC 4.2.99.20, 2.2.1.9
   2-Oxoglutarate + H+ + Isochorismate <=> 2-Succinyl-6-hydroxy-2,4-cyclohexadiene-1-carboxylate + CO2 + Pyruvate  (cytosol)
   MetaNetX MNXR27537

21. O-succinylbenzoate-CoA synthase, EC 4.2.1.-
   2-Succinyl-6-hydroxy-2,4-cyclohexadiene-1-carboxylate => H2O + o-Succinylbenzoate  (cytosol)
   Genes: 1182670.3.3175.peg
   MetaNetX MNXR4945

22. o-succinylbenzoate-CoA ligase, EC 6.2.1.26
   ATP + CoA + o-Succinylbenzoate => AMP + Diphosphate + O-Succinylbenzoyl-CoA  (cytosol)
   Genes: 1182670.3.3174.peg
   MetaNetX MNXR4944

23. 1,4-dihydroxy-2-naphthoyl-CoA synthase
   H+ + O-Succinylbenzoyl-CoA => 1,4-Dihydroxy-2-naphthoyl-CoA + H2O  (cytosol)
   Genes: A1SY_RS08220

24. 1,4-dihydroxy-2-naphthoyl-CoA hydrolase
   1,4-Dihydroxy-2-naphthoyl-CoA + H2O => CoA + 1,4-Dihydroxy-2-naphthoate + H+  (cytosol)
   Genes: 1182670.3.2481.peg

25. naphthoate synthase, EC 4.1.3.36
   O-Succinylbenzoyl-CoA => CoA + 1,4-Dihydroxy-2-naphthoate  (cytosol)
   Genes: 1182670.3.3176.peg
   MetaNetX MNXR3857

26. isochorismate synthase, EC 5.4.99.6
   chorismate <=> Isochorismate  (cytosol)
   Genes: 1182670.3.3179.peg
   MetaNetX MNXR3070

27. 2-succinyl-5-enolpyruvyl-6-hydroxy-3-cyclohexene-1-carboxylic-acid synthase, EC 2.2.1.9
   2-Oxoglutarate + H+ + Isochorismate => 2-Succinyl-5-enolpyruvyl-6-hydroxy-3-cyclohexene-1-carboxylate + CO2  (cytosol)
   Genes: 1182670.3.3178.peg
   MetaNetX MNXR57284

28. 2-succinyl-6-hydroxy-2,4-cyclohexadiene-1-carboxylate synthase, EC 4.2.99.20
   2-Succinyl-5-enolpyruvyl-6-hydroxy-3-cyclohexene-1-carboxylate => 2-Succinyl-6-hydroxy-2,4-cyclohexadiene-1-carboxylate + Pyruvate  (cytosol)
   Genes: 1182670.3.3177.peg
   MetaNetX MNXR57288

Genes: 1182670.3.1392_16.peg, 1182670.3.3757.peg, 1182670.3.4881.peg, 1182670.3.200_1.peg, 1182670.3.80.peg, A1SY_RS08220, 1182670.3.3144_11.peg, 1182670.3.607_11.peg, 1182670.3.201_4.peg, 1182670.3.3179.peg, 1182670.3.2481.peg, 1182670.3.3756.peg, 1182670.3.3176.peg, 1182670.3.4889_6.peg, 1182670.3.3178.peg, 1182670.3.3177.peg, 1182670.3.3174.peg, 1182670.3.3175.peg

Subsystem: Ubiquinone and other terpenoid-quinone biosynthesis